Automatically generated from KEGG database (SysBioChalmers/RAVEN): Glyoxylate and dicarboxylate metabolism
Organism: an organism or community that the file does not name
91 reactions.

- 2 H2O2 <=> 2 H2O + O2. hydrogen-peroxide:hydrogen-peroxide oxidoreductase (EC 1.11.1.6, 1.11.1.21), no gene assigned.
- ATP + CoA + Acetate <=> PPi + AMP + Acetyl-CoA. acetate:CoA ligase (AMP-forming) (EC 6.2.1.1), no gene assigned.
- 2 Acetyl-CoA <=> CoA + Acetoacetyl-CoA. acetyl-CoA:acetyl-CoA C-acetyltransferase (EC 2.3.1.9, 2.3.1.16), no gene assigned.
- NADP + (R)-3-Hydroxybutanoyl-CoA <=> NADPH + H+ + Acetoacetyl-CoA. (R)-3-hydroxybutanoyl-CoA:NADP+ oxidoreductase (EC 1.1.1.36), no gene assigned.
- CoA + Citrate <=> H2O + Acetyl-CoA + Oxaloacetate. acetyl-CoA:oxaloacetate C-acetyltransferase (thioester-hydrolysing) (EC 2.3.3.1, 2.3.3.3, 2.3.3.5, 2.3.3.16), no gene assigned.
- CoA + L-Malate <=> H2O + Acetyl-CoA + Glyoxalate. acetyl-CoA:glyoxylate C-acetyltransferase (thioester-hydrolysing, carboxymethyl-forming); (EC 2.3.3.9), no gene assigned.
- Malyl-CoA <=> Acetyl-CoA + Glyoxalate. L-malyl-CoA glyoxylate-lyase (acetyl-CoA-forming) (EC 4.1.3.24), no gene assigned.
- 2 Glyoxalate <=> CO2 + Tartronate semialdehyde. glyoxylate carboxy-lyase (dimerizing; tartronate-semialdehyde-forming) (EC 4.1.1.47), no gene assigned.
- Hydroxypyruvate <=> Tartronate semialdehyde. hydroxypyruvate aldose-ketose-isomerase (EC 5.3.1.22), no gene assigned.
- NAD + Glycerate <=> NADH + H+ + Tartronate semialdehyde. (R)-glycerate:NAD+ oxidoreductase (EC 1.1.1.60), no gene assigned.
- NADP + Glycerate <=> NADPH + H+ + Tartronate semialdehyde. (R)-glycerate:NADP+ oxidoreductase (EC 1.1.1.60), no gene assigned.
- Dihydroxyfumarate <=> CO2 + Tartronate semialdehyde. dihydroxyfumarate carboxy-lyase (EC 4.1.1.54), no gene assigned.
- L-Alanine + Glyoxalate <=> Pyruvate + Glycine. L-alanine:glyoxylate aminotransferase (EC 2.6.1.44, 2.6.1.-), no gene assigned.
- 4-Hydroxy-2-oxoglutarate <=> Pyruvate + Glyoxalate. 4-hydroxy-2-oxoglutarate glyoxylate-lyase (pyruvate-forming) (EC 4.1.3.16, 4.1.3.42), no gene assigned.
- 2-Oxoglutarate + Glycine <=> L-Glutamate + Glyoxalate. glycine:2-oxoglutarate aminotransferase (EC 2.6.1.4, 2.6.1.44, 2.6.1.-), no gene assigned.
- 2 L-Glutamate + 2 Oxidizedferredoxin <=> 2-Oxoglutarate + L-Glutamine + 2 H+ + 2 Reducedferredoxin. L-glutamate:ferredoxin oxidoreductase (transaminating) (EC 1.4.7.1), no gene assigned.
- 2-Oxoglutarate + Glyoxalate => CO2 + 2-Hydroxy-3-oxoadipate. 2-oxoglutarate:glyoxylate succinaldehydetransferase (decarboxylating); (EC 2.2.1.5), no gene assigned.
- ATP + NH3 + L-Glutamate <=> ADP + Phosphate + L-Glutamine. L-glutamate:ammonia ligase (ADP-forming) (EC 6.3.1.2), no gene assigned.
- L-threo-3-Methylaspartate <=> L-Glutamate. L-threo-3-methylaspartate carboxy-aminomethylmutase (EC 5.4.99.1), no gene assigned.
- H2O + N-Formyl-L-glutamate <=> L-Glutamate + Formate. N-formyl-L-glutamate amidohydrolase (EC 3.5.1.68), no gene assigned.
- ATP + Formate <=> ADP + Formyl phosphate. ATP:formate phosphotransferase (EC 2.7.2.6), no gene assigned.
- NAD + Formate <=> NADH + CO2 + H+. formate:NAD+ oxidoreductase (EC 1.17.1.9), no gene assigned.
- H2O + Formyl-CoA <=> CoA + Formate. formyl-CoA hydrolase (EC 3.1.2.10), no gene assigned.
- Oxalate <=> CO2 + Formate. oxalate carboxy-lyase (EC 4.1.1.2), no gene assigned.
- H2O + Formamide <=> NH3 + Formate. formamide amidohydrolase (EC 3.5.1.49), no gene assigned.
- H2O + N-Formyl-L-aspartate <=> L-Aspartate + Formate. N-formyl-L-aspartate amidohydrolase (EC 3.5.1.8, 3.5.1.15), no gene assigned.
- Oxaloacetate + Glycine <=> Glyoxalate + L-Aspartate. glycine:oxaloacetate aminotransferase (EC 2.6.1.35), no gene assigned.
- NADP + Glycolate <=> NADPH + Glyoxalate + H+. glycolate:NADP+ oxidoreductase (EC 1.1.1.79), no gene assigned.
- H2O + O2 + Glyoxalate <=> H2O2 + Oxalate. glyoxylate:oxygen oxidoreductase (EC 1.2.3.5), no gene assigned.
- O2 + Oxalate => 2 CO2 + H2O2. oxalate:oxygen oxidoreductase (EC 1.2.3.4), no gene assigned.
- ATP + CoA + Oxalate <=> PPi + AMP + Oxalyl-CoA. oxalate:CoA ligase (AMP-forming) (EC 6.2.1.8), no gene assigned.
- NADP + CoA + Glyoxalate <=> NADPH + H+ + Oxalyl-CoA. glyoxylate:NADP+ oxidoreductase (CoA-oxalylating) (EC 1.2.1.17), no gene assigned.
- Succinyl-CoA + Oxalate <=> Succinate + Oxalyl-CoA. succinyl-CoA:oxalate CoA-transferase (EC 2.8.3.2), no gene assigned.
- Isocitrate <=> Succinate + Glyoxalate. isocitrate glyoxylate-lyase (succinate-forming) (EC 4.1.3.1), no gene assigned.
- Succinyl-CoA + Mesaconate <=> Succinate + Mesaconyl-CoA. succinyl-CoA:mesaconate CoA-transferase (EC 2.8.3.26), no gene assigned.
- L-erythro-3-Methylmalyl-CoA <=> H2O + Mesaconyl-CoA. (2R,3S)-2-methylmalyl-CoA hydro-lyase (2-methylfumaryl-CoA-forming) (EC 4.2.1.148), no gene assigned.
- Electron-transferring flavoprotein + (2S)-Methylsuccinyl-CoA <=> Reduced electron-transferring flavoprotein + Mesaconyl-CoA. (2S)-methylsuccinyl-CoA:electron-transfer flavoprotein oxidoreductase (EC 1.3.8.12), no gene assigned.
- O2 + Glycolate <=> H2O2 + Glyoxalate. glycolate:oxygen 2-oxidoreductase (EC 1.1.3.15), no gene assigned.
- A + Glycolate <=> AH2 + Glyoxalate. glycolate:acceptor 2-oxidoreductase (EC 1.1.99.14), no gene assigned.
- 3-Oxalomalate <=> Oxaloacetate + Glyoxalate. 3-oxalomalate glyoxylate-lyase (oxaloacetate-forming) (EC 4.1.3.13), no gene assigned.
- Tartrate <=> H2O + Oxaloacetate. (R,R)-tartrate hydro-lyase (oxaloacetate-forming) (EC 4.2.1.32), no gene assigned.
- NAD + L-Malate <=> NADH + Oxaloacetate + H+. (S)-malate:NAD+ oxidoreductase (EC 1.1.1.37, 1.1.1.299), no gene assigned.
- Glyoxalate + L-Serine <=> Glycine + Hydroxypyruvate. L-serine:glyoxylate aminotransferase (EC 2.6.1.45), no gene assigned.
- H2O + Glycine + 5-10-Methylenetetrahydrofolate <=> L-Serine + Tetrahydrofolate. 5,10-methylenetetrahydrofolate:glycine hydroxymethyltransferase (EC 2.1.2.1), no gene assigned.
- H2O + 10-Formyltetrahydrofolate <=> Formate + Tetrahydrofolate. 10-formyltetrahydrofolate amidohydrolase (EC 3.5.1.10), no gene assigned.
- H2O + N-Formyl-L-methionine <=> Formate + L-Methionine. N-formyl-L-methionine amidohydrolase (EC 3.5.1.31), no gene assigned.
- H2O + N-Formylkynurenine <=> Formate + L-Kynurenine. N-formyl-L-kynurenine amidohydrolase (EC 3.5.1.9), no gene assigned.
- H2O + DMF <=> Formate + (CH3)2NH. N,N-dimethylformamide amidohydrolase (EC 3.5.1.56), no gene assigned.
- Formate + 2 Ferricytochrome b1 <=> CO2 + 2 H+ + 2 Ferrocytochrome b1. formate:ferricytochrome-b1 oxidoreductase (EC 1.2.2.1), no gene assigned.
- Oxalate + Formyl-CoA <=> Formate + Oxalyl-CoA. formyl-CoA:oxalate CoA-transferase (EC 2.8.3.16), no gene assigned.
- Oxalyl-CoA <=> CO2 + Formyl-CoA. oxalyl-CoA carboxy-lyase (formyl-CoA-forming) (EC 4.1.1.8), no gene assigned.
- NAD + Glycine + Tetrahydrofolate <=> NADH + CO2 + NH3 + H+ + 5-10-Methylenetetrahydrofolate. glycine:NAD+ 2-oxidoreductase (tetrahydrofolate-methylene-adding); (EC 1.4.1.27), no gene assigned.
- (2R,3S)-2-ammonio-3-hydroxybutanedioate <=> Glycine + Glyoxalate. D-erythro-3-hydroxyaspartate glyoxylate-lyase (glycine-forming) (EC 4.1.3.41), no gene assigned.
- NAD + Glycolate <=> NADH + Glyoxalate + H+. glycolate:NAD+ oxidoreductase (EC 1.1.1.26, 1.1.1.29), no gene assigned.
- Glyoxalate + Propionyl-CoA <=> L-erythro-3-Methylmalyl-CoA. L-erythro-3-methylmalyl-CoA glyoxylate-lyase (propanoyl-CoA-forming) (EC 4.1.3.24), no gene assigned.
- H2O + Glyoxalate + Butyryl-CoA => CoA + 3-Ethylmalate. butanoyl-CoA:glyoxylate C-butanoyltransferase (thioester-hydrolysing, 1-carboxypropyl-forming); (EC 2.3.3.7), no gene assigned.
- H2O + Glyoxalate + Pentanoyl-CoA => CoA + 3-Propylmalate. 3-propylmalate glyoxylate-lyase (CoA-pentanoylating) (EC 2.3.3.12), no gene assigned.
- NAD + Glycerate <=> NADH + H+ + Hydroxypyruvate. D-glycerate:NAD+ 2-oxidoreductase (EC 1.1.1.26, 1.1.1.29, 1.1.1.81), no gene assigned.
- NADP + Glycerate <=> NADPH + H+ + Hydroxypyruvate. D-glycerate:NADP+ 2-oxidoreductase (EC 1.1.1.79, 1.1.1.81), no gene assigned.
- Hydroxypyruvate <=> CO2 + Glycolaldehyde. hydroxypyruvate carboxy-lyase (glycolaldehyde-forming) (EC 4.1.1.40), no gene assigned.
- H2O + NAD + Glycolaldehyde <=> NADH + H+ + Glycolate. glycolaldehyde:NAD+ oxidoreductase (EC 1.2.1.21), no gene assigned.
- H2O + 2-Phosphoglycolate <=> Phosphate + Glycolate. 2-phosphoglycolate phosphohydrolase (EC 3.1.3.18), no gene assigned.
- NAD + 1,2-Ethanediol <=> NADH + H+ + Glycolaldehyde. 1,2-ethanediol:NAD+ oxidoreductase (EC 1.1.1.77, 1.1.1.-), no gene assigned.
- C22337 <=> Glycerone-phosphate + Glycolaldehyde. D-ribulose 1-phosphate glycolaldehyde-lyase (glycerone-phosphate-forming) (EC 4.1.2.17, 4.1.2.-), no gene assigned.
- NAD + L-Aspartate <=> NADH + H+ + Iminoaspartate. L-aspartate:NAD+ oxidoreductase (deaminating) (EC 1.4.1.21, 1.4.1.29), no gene assigned.
- (2R,3S)-2-ammonio-3-hydroxybutanedioate <=> H2O + Iminoaspartate. (3S)-3-hydroxy-D-aspartate hydro-lyase (EC 4.2.1.184), no gene assigned.
- L-methylmalonyl-CoA <=> Succinyl-CoA. (R)-methylmalonyl-CoA CoA-carbonylmutase (EC 5.4.99.2), no gene assigned.
- Citrate <=> H2O + cis-Aconitate. citrate hydro-lyase (cis-aconitate-forming) (EC 4.2.1.3), no gene assigned.
- Isocitrate <=> H2O + cis-Aconitate. isocitrate hydro-lyase (cis-aconitate-forming) (EC 4.2.1.3), no gene assigned.
- ATP + Glycerate <=> ADP + 3-Phosphoglycerate. ATP:(R)-glycerate 3-phosphotransferase (EC 2.7.1.31), no gene assigned.
- O2 + D-Ribulose 1,5-bisphosphate <=> 3-Phosphoglycerate + 2-Phosphoglycolate. D-ribulose 1,5-bisphosphate oxygenase (EC 4.1.1.39), no gene assigned.
- NAD + CO2 + Glycerate <=> NADH + H+ + Oxaloglycolate. D-glycerate:NAD+ oxidoreductase (carboxylating) (EC 1.1.1.92), no gene assigned.
- NADP + CO2 + Glycerate <=> NADPH + H+ + Oxaloglycolate. D-glycerate:NADP+ oxidoreductase (carboxylating) (EC 1.1.1.92), no gene assigned.
- NAD + meso-Tartrate <=> NADH + H+ + Oxaloglycolate. meso-tartaric acid:NAD+ oxidoreductase (EC 1.1.1.93), no gene assigned.
- Dihydroxyfumarate <=> Oxaloglycolate. rxn02243, no gene assigned.
- NAD + Tartrate <=> NADH + H+ + Oxaloglycolate. tartrate dehydrogenase (EC 1.1.1.93), no gene assigned.
- ATP + Propionyl-CoA + H2CO3 <=> ADP + Phosphate + D-methylmalonyl-CoA. propanoyl-CoA:carbon-dioxide ligase (ADP-forming) (EC 6.4.1.3), no gene assigned.
- L-methylmalonyl-CoA <=> D-methylmalonyl-CoA. methylmalonyl-CoA epimerase (EC 5.1.99.1), no gene assigned.
- Tartrate <=> meso-Tartrate. (R,R)-tartrate epimerase (EC 5.1.2.5), no gene assigned.
- NAD + meso-Tartrate <=> NADH + H+ + Dihydroxyfumarate. meso-tartrate:NAD+ oxidoreductase (EC 1.3.1.7), no gene assigned.
- Dihydroxyfumarate => CO2 + Hydroxypyruvate. rxn01012, no gene assigned.
- H2O + trans-2,3-Epoxysuccinate <=> meso-Tartrate. trans-2,3-epoxysuccinate hydrolase (EC 3.3.2.4), no gene assigned.
- (R)-3-Hydroxybutanoyl-CoA <=> H2O + Crotonyl-CoA. (3R)-3-hydroxybutanoyl-CoA hydro-lyase (EC 4.2.1.55), no gene assigned.
- NADP + Ethylmalonyl-CoA <=> NADPH + CO2 + H+ + Crotonyl-CoA. ethylmalonyl-CoA:NADP+ oxidoreductase (decarboxylating) (EC 1.3.1.85), no gene assigned.
- L-threo-3-Methylaspartate <=> NH3 + Mesaconate. L-threo-3-methylaspartate ammonia-lyase (EC 4.3.1.2), no gene assigned.
- ATP + Glycerate <=> ADP + 2-Phospho-D-glycerate. ATP:(R)-glycerate 2-phosphotransferase (EC 2.7.1.165), no gene assigned.
- Ethylmalonyl-CoA <=> (2R)-ethylmalonyl-CoA. (2S)-ethylmalonyl-CoA epimerase (EC 5.1.99.1), no gene assigned.
- (2R)-ethylmalonyl-CoA <=> (2S)-Methylsuccinyl-CoA. (2R)-ethylmalonyl-CoA CoA-carbonylmutase (EC 5.4.99.63), no gene assigned.
- H2O + D-Ribulose 1,5-bisphosphate <=> Phosphate + C22337. D-ribulose-1,5-bisphosphate 5-phosphohydrolase (EC 3.1.3.109), no gene assigned.
- ATP + CoA + L-Malate <=> ADP + Phosphate + Malyl-CoA. (S)-malate:CoA ligase (ADP-forming) (EC 6.2.1.9), no gene assigned.
- H2O + Malyl-CoA <=> CoA + L-Malate. (S)-malyl-CoA hydrolase (EC 3.1.2.30), no gene assigned.